One subsystem of 43142 (SBRG/Pseudomonas_putida_GEMs), a genome-scale metabolic model of an organism or community that the file does not name: 7 reactions and 2 genes.
The model file names no subsystems; reactions are grouped by the subsystem or pathway that their identifiers have in BiGG, VMH, KEGG or MetaCyc, so a group may be only a fragment of its pathway.

reaction | equation | compartment | EC | gene rule | PMID
C160 fatty acid activation | ATP + CoA + Hexadecanoate (n-C16:0) => AMP + Palmitoyl-CoA (n-C16:0CoA) + Diphosphate | cytosol | 6.2.1.3 | PP_4549 or PP_4550 | -
fatty acid CoA ligase hexadecenoate | ATP + CoA + Hexadecenoate (n-C16:1) => AMP + Hexadecenoyl-CoA (n-C16:1CoA) + Diphosphate | cytosol | 6.2.1.3 | PP_4549 or PP_4550 | -
C180 fatty acid activation | ATP + CoA + Octadecanoate (n-C18:0) => AMP + Diphosphate + Stearoyl-CoA (n-C18:0CoA) | cytosol | 6.2.1.3 | PP_4549 or PP_4550 | -
fatty acid CoA ligase | ATP + CoA + Vaccenic acid => AMP + Diphosphate + Vaccenyl coenzyme A | cytosol | 6.2.1.3 | PP_4549 or PP_4550 | -
C181 fatty acid activation | ATP + CoA + Octadecenoate (n-C18:1) => AMP + Octadecenoyl-CoA (n-C18:1CoA) + Diphosphate | cytosol | 6.2.1.3 | PP_4549 or PP_4550 | -
fatty acid CoA ligase | ATP + CoA + Linoleic acid (all cis C18:2) n-6 => AMP + Linoleic coenzyme A + Diphosphate | cytosol | 6.2.1.3 | PP_4549 or PP_4550 | -
fatty acid CoA ligase octanoate | ATP + CoA + Octanoate (n-C8:0) => AMP + Octanoyl-CoA (n-C8:0CoA) + Diphosphate | cytosol | 6.2.1.2 | PP_4549 or PP_4550 | -

Subsystem: Fatty acid activation